One subsystem of Rectum.out.p_ctg.gfa.seq.fa.len.circular.fa.047 (ParkinsonLab/ChickenGIT_modeling), a genome-scale metabolic model of an organism or community that the file does not name: 11 reactions and 2 genes.

1. Adenosine:phosphate alpha-D-ribosyltransferase, EC 2.4.2.1
   Phosphate + Adenosine ⇌ Ribose 1-phosphate + Adenine  (cytosol)
   Genes: Rectum_out_p_ctg_gfa_seq_fa_len_circular_1011525_1010827
   KEGG R01561; MetaNetX MNXR103343

2. Deoxyadenosine:orthophosphate ribosyltransferase, EC 2.4.2.1
   Phosphate + Deoxyadenosine ⇌ Adenine + deoxyribose-1-phosphate  (cytosol)
   Genes: Rectum_out_p_ctg_gfa_seq_fa_len_circular_1011525_1010827
   KEGG R02557; MetaNetX MNXR103344

3. Deoxyguanosine:orthophosphate ribosyltransferase, EC 2.4.2.2, 2.4.2.4
   Phosphate + Deoxyguanosine ⇌ deoxyribose-1-phosphate + Guanine  (cytosol)
   Genes: Rectum_out_p_ctg_gfa_seq_fa_len_circular_1011525_1010827 or Rectum_out_p_ctg_gfa_seq_fa_len_circular_133876_135048
   KEGG R01969; MetaNetX MNXR103346

4. guanosine:phosphate alpha-D-ribosyltransferase, EC 2.4.2.1
   Phosphate + Guanosine ⇌ Ribose 1-phosphate + Guanine  (cytosol)
   Genes: Rectum_out_p_ctg_gfa_seq_fa_len_circular_1011525_1010827
   KEGG R02147; MetaNetX MNXR103345

5. inosine:phosphate alpha-D-ribosyltransferase, EC 2.4.2.1
   Phosphate + Inosine ⇌ Ribose 1-phosphate + HYXN  (cytosol)
   Genes: Rectum_out_p_ctg_gfa_seq_fa_len_circular_1011525_1010827
   KEGG R01863; MetaNetX MNXR103347

6. Deoxyinosine:orthophosphate ribosyltransferase, EC 2.4.2.2, 2.4.2.4
   Phosphate + Deoxyinosine ⇌ deoxyribose-1-phosphate + HYXN  (cytosol)
   Genes: Rectum_out_p_ctg_gfa_seq_fa_len_circular_1011525_1010827 or Rectum_out_p_ctg_gfa_seq_fa_len_circular_133876_135048
   KEGG R02748; MetaNetX MNXR103348

7. deoxyuridine:orthophosphate 2-deoxy-D-ribosyltransferase, EC 2.4.2.2, 2.4.2.4
   Phosphate + Deoxyuridine ⇌ Uracil + deoxyribose-1-phosphate  (cytosol)
   Genes: Rectum_out_p_ctg_gfa_seq_fa_len_circular_1011525_1010827 or Rectum_out_p_ctg_gfa_seq_fa_len_circular_133876_135048
   KEGG R02484; MetaNetX MNXR97818

8. purine-nucleoside:phosphate ribosyltransferase, EC 2.4.2.1
   Phosphate + Nebularine ⇌ Ribose 1-phosphate + Purine  (cytosol)
   Genes: Rectum_out_p_ctg_gfa_seq_fa_len_circular_1011525_1010827
   KEGG R08368; MetaNetX MNXR103350

9. N-Ribosylnicotinamide:orthophosphate ribosyltransferase, EC 2.4.2.1
   Phosphate + N-Ribosylnicotinamide → H+ + Ribose 1-phosphate + Nicotinamide  (cytosol)
   Genes: Rectum_out_p_ctg_gfa_seq_fa_len_circular_1011525_1010827
   KEGG R02294; MetaNetX MNXR103048

10. Nicotinate D-ribonucleoside:orthophosphate ribosyltransferase, EC 2.4.2.1
   Phosphate + Nicotinate D-ribonucleoside → H+ + Ribose 1-phosphate + Niacin  (cytosol)
   Genes: Rectum_out_p_ctg_gfa_seq_fa_len_circular_1011525_1010827
   KEGG R02295; MetaNetX MNXR102011

11. Xanthosine:orthophosphate ribosyltransferase, EC 2.4.2.1
   Phosphate + Xanthosine → Ribose 1-phosphate + XAN  (cytosol)
   Genes: Rectum_out_p_ctg_gfa_seq_fa_len_circular_1011525_1010827
   KEGG R02297; MetaNetX MNXR103349

Subsystem: xanthine and xanthosine salvage